# Cardiolipin Biosynthesis CL(18:1(11Z)/20:4(5Z,8Z,11Z,14Z)/18:1(11Z)/20:4(5Z,8Z,11Z,14Z)) (SMP0070611, PW071627)

Organism: Mus musculus
Category: Metabolite Pathway / Metabolic
Propagated by homology from SMP0028715

## Description
Cardiolipin (CL) is an important component of the inner mitochondrial membrane where it constitutes about 20% of the total lipid composition. It is essential for the optimal function of numerous enzymes that are involved in mitochondrial energy metabolism (Wikipedia). Cardiolipin biosynthesis occurs mainly in the mitochondria, but there also exists an alternative synthesis route for CDP-diacylglycerol that takes place in the endoplasmic reticulum. This second route may supplement this pathway. All membrane-localized enzymes are coloured dark green in the image. First, dihydroxyacetone phosphate (or glycerone phosphate) from glycolysis is used by the cytosolic enzyme glycerol-3-phosphate dehydrogenase [NAD(+)] to synthesize sn-glycerol 3-phosphate. Second, the mitochondrial outer membrane enzyme glycerol-3-phosphate acyltransferase esterifies an acyl-group to the sn-1 position of sn-glycerol 3-phosphate to form 1-acyl-sn-glycerol 3-phosphate (lysophosphatidic acid or LPA). Third, the enzyme 1-acyl-sn-glycerol-3-phosphate acyltransferase converts LPA into phosphatidic acid (PA or 1,2-diacyl-sn-glycerol 3-phosphate) by esterifying an acyl-group to the sn-2 position of the glycerol backbone. PA is then transferred to the inner mitochondrial membrane to continue cardiolipin synthesis. Fourth, magnesium-dependent phosphatidate cytidylyltransferase catalyzes the conversion of PA into CDP-diacylglycerol. Fifth, CDP-diacylglycerol--glycerol-3-phosphate 3-phosphatidyltransferase synthesizes phosphatidylglycerophosphate (PGP). Sixth, phosphatidylglycerophosphatase and protein-tyrosine phosphatase dephosphorylates PGP to form phosphatidylglycerol (PG). Last, cardiolipin synthase catalyzes the synthesis of cardiolipin by transferring a phosphatidyl group from a second CDP-diacylglycerol to PG. It requires a divalent metal cation cofactor.

## Steps
1. NADH + Dihydroxyacetone phosphate + Hydrogen Ion => NAD + Glycerol 3-phosphate; enzyme: Glycerol-3-phosphate dehydrogenase [NAD(+)], cytoplasmic (Gpd1)
2. Glycerol 3-phosphate + cis-Vaccenoyl-CoA => Coenzyme A + LPA(18:1(11Z)/0:0); enzyme: Glycerol-3-phosphate acyltransferase 1, mitochondrial (Gpam)
3. Arachidonyl-CoA + LPA(18:1(11Z)/0:0) => Coenzyme A + PA(18:1(11Z)/20:4(5Z,8Z,11Z,14Z)); enzyme: 1-acyl-sn-glycerol-3-phosphate acyltransferase epsilon (Agpat5)
4. Transport: PA(18:1(11Z)/20:4(5Z,8Z,11Z,14Z)) [Mitochondrial Outer Membrane] => PA(18:1(11Z)/20:4(5Z,8Z,11Z,14Z)) [Mitochondrial Inner Membrane]
5. Cytidine triphosphate + PA(18:1(11Z)/20:4(5Z,8Z,11Z,14Z)) => CDP-DG(18:1(11Z)/20:4(5Z,8Z,11Z,14Z)) + Pyrophosphate; enzyme: Phosphatidate cytidylyltransferase 2 (Cds2); EC 2.7.7.41
6. CDP-DG(18:1(11Z)/20:4(5Z,8Z,11Z,14Z)) + Glycerol 3-phosphate => Cytidine monophosphate + PGP(18:1(11Z)/20:4(5Z,8Z,11Z,14Z)); enzyme: CDP-diacylglycerol--glycerol-3-phosphate 3-phosphatidyltransferase, mitochondrial (Pgs1); EC 2.7.8.5
7. Water + PGP(18:1(11Z)/20:4(5Z,8Z,11Z,14Z)) => PG(18:1(11Z)/20:4(5Z,8Z,11Z,14Z)) + Phosphate; enzyme: Phosphatidylglycerophosphatase and protein-tyrosine phosphatase 1 (Ptpmt1)
8. PG(18:1(11Z)/20:4(5Z,8Z,11Z,14Z)) + CDP-DG(18:1(11Z)/20:4(5Z,8Z,11Z,14Z)) => Cytidine monophosphate + CL(18:1(11Z)/20:4(5Z,8Z,11Z,14Z)/18:1(11Z)/20:4(5Z,8Z,11Z,14Z)); enzyme: Cardiolipin synthase (CMP-forming) (Crls1)

## Linked pathways
Glycolysis via Dihydroxyacetone phosphate

## Proteins
Glycerol-3-phosphate acyltransferase 1, mitochondrial (Gpam, Q61586); Phosphatidylglycerophosphatase and protein-tyrosine phosphatase 1 (Ptpmt1, Q66GT5); CDP-diacylglycerol--glycerol-3-phosphate 3-phosphatidyltransferase, mitochondrial (Pgs1, Q8BHF7); Phosphatidate cytidylyltransferase 2 (Cds2, Q99L43); 1-acyl-sn-glycerol-3-phosphate acyltransferase epsilon (Agpat5, Q9D1E8); Cardiolipin synthase (CMP-forming) (Crls1, Q80ZM8); Glycerol-3-phosphate dehydrogenase [NAD(+)], cytoplasmic (Gpd1, P13707)

## Metabolites
Arachidonyl-CoA; CDP-DG(18:1(11Z)/20:4(5Z,8Z,11Z,14Z)); CL(18:1(11Z)/20:4(5Z,8Z,11Z,14Z)/18:1(11Z)/20:4(5Z,8Z,11Z,14Z)); Coenzyme A; Cytidine monophosphate; Cytidine triphosphate; Dihydroxyacetone phosphate; Glycerol 3-phosphate; Hydrogen Ion; LPA(18:1(11Z)/0:0); NAD; NADH; PA(18:1(11Z)/20:4(5Z,8Z,11Z,14Z)); PG(18:1(11Z)/20:4(5Z,8Z,11Z,14Z)); PGP(18:1(11Z)/20:4(5Z,8Z,11Z,14Z)); Phosphate; Pyrophosphate; Water; cis-Vaccenoyl-CoA

## References
PMID 22409430